Cardiolipin Biosynthesis CL(i-15:0/20:0/24:0/i-24:0) (SMP0712298)

Organism: Rattus norvegicus
Category: Metabolite Pathway / Metabolic
Propagated by homology from SMP0246373

Description
Cardiolipin (CL) is an important component of the inner mitochondrial membrane where it constitutes about 20% of the total lipid composition. It is essential for the optimal function of numerous enzymes that are involved in mitochondrial energy metabolism (Wikipedia). Cardiolipin biosynthesis occurs mainly in the mitochondria, but there also exists an alternative synthesis route for CDP-diacylglycerol that takes place in the endoplasmic reticulum. This second route may supplement this pathway. All membrane-localized enzymes are coloured dark green in the image. First, dihydroxyacetone phosphate (or glycerone phosphate) from glycolysis is used by the cytosolic enzyme glycerol-3-phosphate dehydrogenase [NAD(+)] to synthesize sn-glycerol 3-phosphate. Second, the mitochondrial outer membrane enzyme glycerol-3-phosphate acyltransferase esterifies an acyl-group to the sn-1 position of sn-glycerol 3-phosphate to form 1-acyl-sn-glycerol 3-phosphate (lysophosphatidic acid or LPA). Third, the enzyme 1-acyl-sn-glycerol-3-phosphate acyltransferase converts LPA into phosphatidic acid (PA or 1,2-diacyl-sn-glycerol 3-phosphate) by esterifying an acyl-group to the sn-2 position of the glycerol backbone. PA is then transferred to the inner mitochondrial membrane to continue cardiolipin synthesis. Fourth, magnesium-dependent phosphatidate cytidylyltransferase catalyzes the conversion of PA into CDP-diacylglycerol. Fifth, CDP-diacylglycerol--glycerol-3-phosphate 3-phosphatidyltransferase synthesizes phosphatidylglycerophosphate (PGP). Sixth, phosphatidylglycerophosphatase and protein-tyrosine phosphatase dephosphorylates PGP to form phosphatidylglycerol (PG). Last, cardiolipin synthase catalyzes the synthesis of cardiolipin by transferring a phosphatidyl group from a second CDP-diacylglycerol to PG. It requires a divalent metal cation cofactor.

References
PMID 15057822, PMID 22673903, PMID 15489334, PMID 15632090